Nucleotides and nucleic acids in an organism or community that the file does not name
Subsystem of ZS_bin_21_pep (JianfengLiu1/Biohydrogen_GEMs_iMeta), a genome-scale metabolic model of an organism or community that the file does not name. It holds 3 reactions and 1 gene.
The model file names no subsystems; reactions are grouped by the subsystem or pathway that their identifiers have in BiGG, VMH, KEGG or MetaCyc, so a group may be only a fragment of its pathway.

1. 3  nucleotidase  3  AMP, EC 3.1.3.6
   3 AMP + H2O ⇌ Adenosine + Phosphate  (cytosol)
   Genes: ZS_bin_21_GM000336

2. 3  nucleotidase  3  UMP, EC 3.1.3.6
   3 UMP + H2O ⇌ Phosphate + Uridine  (cytosol)
   Genes: ZS_bin_21_GM000336

3. 3  nucleotidase  guanosine 3  phosphate, EC 3.1.3.6
   Guanosine 3 phosphate + H2O ⇌ Guanosine + Phosphate  (cytosol)
   Genes: ZS_bin_21_GM000336